Terpenoid backbone biosynthesis in Rickettsia prowazekii str. Madrid E
Subsystem of Rickettsia prowazekii str. Madrid E (ModelSEED/ProjectNotebooks), a genome-scale metabolic model of Rickettsia prowazekii str. Madrid E. It holds 9 reactions and 4 genes.
The model file names no subsystems; reactions are grouped by the subsystem or pathway that their identifiers have in BiGG, VMH, KEGG or MetaCyc, so a group may be only a fragment of its pathway.

1. (R)-Mevalonate:NADP+ oxidoreductase (CoA acylating), EC 1.1.1.34
   2 NADPH + HMG-CoA + 2 H+ → Mevalonic acid + CoA + 2 NADP  (cytosol)
   Genes: GAP

2. ATP:(R)-mevalonate 5-phosphotransferase, EC 2.7.1.36
   Mevalonic acid + ATP ⇌ 5-phosphomevalonate + ADP  (cytosol)
   Genes: GAP

3. ATP:(R)-5-phosphomevalonate phosphotransferase, EC 2.7.4.2
   5-phosphomevalonate + ATP ⇌ 5-diphosphomevalonate + ADP  (cytosol)
   Genes: GAP

4. ATP:(R)-5-diphosphomevalonate carboxy-lyase (dehydrating), EC 4.1.1.33
   ATP + 5-diphosphomevalonate → Phosphate + Isopentenyldiphosphate + ADP + CO2  (cytosol)
   Genes: GAP

5. Isopentenyl-diphosphate delta3-delta2-isomerase, EC 5.3.3.2
   Isopentenyldiphosphate ⇌ DMAPP  (cytosol)
   Genes: peg_437

6. Dimethylallyl-diphosphate:isopentenyl-diphosphate, EC 2.5.1.1
   DMAPP + Isopentenyldiphosphate → Geranyldiphosphate + PPi  (cytosol)
   Genes: peg_462

7. Geranyl-diphosphate:isopentenyl-diphosphate geranyltrans-transferase, EC 2.5.1.10
   Geranyldiphosphate + Isopentenyldiphosphate → Farnesyldiphosphate + PPi  (cytosol)
   Genes: peg_462

8. trans,trans-Farnesyl-diphosphate:isopentenyl-diphosphate, EC 2.5.1.29
   Farnesyldiphosphate + Isopentenyldiphosphate → Geranylgeranyl diphosphate + PPi  (cytosol)
   Genes: peg_462

9. di-trans,poly-cis-Decaprenyl-diphosphate:isopentenyl-diphosphate, EC 2.5.1.31
   7 Isopentenyldiphosphate + trans,trans,cis-Geranylgeranyl diphosphate → 7 PPi + Bactoprenyl diphosphate  (cytosol)
   Genes: peg_410